Cardiolipin Biosynthesis CL(i-14:0/20:0/21:0/21:0) (PW248027)

Organism: Homo sapiens
Category: Metabolic

Reactions among these elements
1. Dihydroxyacetone phosphate + NADH => Glycerol 3-phosphate + NAD; catalyst: Glycerol-3-phosphate dehydrogenase [NAD(+)], cytoplasmic (GPD1)
2. Isotetradecanoyl-CoA + Glycerol 3-phosphate => Coenzyme A + LysoPA(i-14:0/0:0); catalyst: Glycerol-3-phosphate acyltransferase (GPAM)

Proteins
Glycerol-3-phosphate dehydrogenase [NAD(+)], cytoplasmic (GPD1, P21695); 1-Acyl-sn-glycerol-3-phosphate acyltransferase epsilon (AGPAT5, Q9NUQ2); Phosphatidate cytidylyltransferase 2 (CDS2, O95674); CDP-diacylglycerol--glycerol-3-phosphate 3-phosphatidyltransferase, mitochondrial (PGS1, Q32NB8); Phosphatidylglycerophosphatase and protein-tyrosine phosphatase 1 (PTPMT1, Q8WUK0); Cardiolipin synthase (CRLS1, Q9UJA2); Glycerol-3-phosphate acyltransferase

Genes in the diagram
GPAM

Metabolites
Coenzyme A; Cytidine monophosphate; Cytidine triphosphate; Dihydroxyacetone phosphate; Eicosanoyl-CoA; Glycerol 3-phosphate; Hydrogen Ion; Isotetradecanoyl-CoA; LysoPA(i-14:0/0:0); NAD; NADH; PG(16:0/16:0); Phosphate; Pyrophosphate; Water

Summary
Cardiolipin (CL) is an important component of the inner mitochondrial membrane where it constitutes about 20% of the total lipid composition. It is essential for the optimal function of numerous enzymes that are involved in mitochondrial energy metabolism (Wikipedia). Cardiolipin biosynthesis occurs mainly in the mitochondria, but there also exists an alternative synthesis route for CDP-diacylglycerol that takes place in the endoplasmic reticulum. This second route may supplement this pathway. All membrane-localized enzymes are coloured dark green in the image. First, dihydroxyacetone phosphate (or glycerone phosphate) from glycolysis is used by the cytosolic enzyme glycerol-3-phosphate dehydrogenase [NAD(+)] to synthesize sn-glycerol 3-phosphate. Second, the mitochondrial outer membrane enzyme glycerol-3-phosphate acyltransferase esterifies an acyl-group to the sn-1 position of sn-glycerol 3-phosphate to form 1-acyl-sn-glycerol 3-phosphate (lysophosphatidic acid or LPA). Third, the enzyme 1-acyl-sn-glycerol-3-phosphate acyltransferase converts LPA into phosphatidic acid (PA or 1,2-diacyl-sn-glycerol 3-phosphate) by esterifying an acyl-group to the sn-2 position of the glycerol backbone. PA is then transferred to the inner mitochondrial membrane to continue cardiolipin synthesis. Fourth, magnesium-dependent phosphatidate cytidylyltransferase catalyzes the conversion of PA into CDP-diacylglycerol. Fifth, CDP-diacylglycerol--glycerol-3-phosphate 3-phosphatidyltransferase synthesizes phosphatidylglycerophosphate (PGP). Sixth, phosphatidylglycerophosphatase and protein-tyrosine phosphatase dephosphorylates PGP to form phosphatidylglycerol (PG). Last, cardiolipin synthase catalyzes the synthesis of cardiolipin by transferring a phosphatidyl group from a second CDP-diacylglycerol to PG. It requires a divalent metal cation cofactor.

References
PMID 16678169, PMID 21173190, PMID 22409430, PMID 18238778, PMID 16460752